306537.10 (emmamglass/PATHGENN): Drug metabolism - cytochrome P450
Organism: Corynebacterium jeikeium K411
4 reactions and 2 genes.
The model file names no subsystems; reactions are grouped by the subsystem or pathway that their identifiers have in BiGG, VMH, KEGG or MetaCyc, so a group may be only a fragment of its pathway.
The model names genes by KEGG entries, such as cif:AL515_11345. These are probably homologs, not this organism's own genes.

1. 2-phenyl-1,3-propanediol monocarbamate:NAD+ oxidoreductase, EC 1.1.1.1
   2-Phenyl-1,3-propanediol monocarbamate + NAD <-> 3-Carbamoyl-2-phenylpropionaldehyde + NADH + H+  (cytosol)
   Genes: cif:AL515_11345

2. 4-hydroxy-5-phenyltetrahydro-1,3-oxazin-2-one:NAD+ oxidoreductase, EC 1.1.1.1
   4-Hydroxy-5-phenyltetrahydro-1,3-oxazin-2-one + NAD -> 5-Phenyl-1,3-oxazinane-2,4-dione + NADH + H+  (cytosol)
   Genes: cif:AL515_11345

3. alcophosphamide:NAD+ oxidoreductase, EC 1.1.1.1
   Aldophosphamide + NADH + H+ <-> Alcophosphamide + NAD  (cytosol)
   Genes: cif:AL515_11345

4. tamoxifen,NADPH:oxygen oxidoreductase (N-oxide-forming), EC 1.14.13.8
   Tamoxifen + NADPH + O2 <-> Tamoxifen N-oxide + H2O + NADP  (cytosol)
   Genes: gog:C1280_21000

Genes: cif:AL515_11345, gog:C1280_21000